A KEGG organism pathway
Organism: Leptospirillum ferriphilum YSK (Prokaryotes > Bacteria > Nitrospirota > Leptospirillum)
The steps and any description are KEGG's general ones. This genome's genes are matched to them by orthology.

## Reactions
L-Glutamate => 4-Aminobutanoate. L-Glutamate <=> 4-Aminobutanoate + CO2 (R00261, EC 4.1.1.15). Catalysed by glutamate decarboxylase: Y981_02970.
Pyruvate => (S)-2-Acetolactate. (S)-2-Acetolactate + CO2 <=> 2 Pyruvate (R00226, EC 2.2.1.6). Catalysed by acetolactate synthase I/II/III large subunit: Y981_13060; acetolactate synthase I/III small subunit: Y981_13055.
Pyruvate => Acetyl-CoA. 2 Reduced ferredoxin + Acetyl-CoA + CO2 + 2 H+ <=> 2 Oxidized ferredoxin + Pyruvate + CoA (R01196, EC 1.2.7.1). Catalysed by pyruvate ferredoxin oxidoreductase alpha subunit: Y981_12575, Y981_12605; pyruvate ferredoxin oxidoreductase beta subunit: Y981_12570, Y981_12600; pyruvate ferredoxin oxidoreductase delta subunit: Y981_12560; pyruvate ferredoxin oxidoreductase gamma subunit: Y981_12565, Y981_12595.

This pathway is Butanoate metabolism - Leptospirillum ferriphilum YSK.
KEGG pathway lfp00650
Class: Metabolism > Carbohydrate metabolism
